Tyrosine metabolism - Streptomyces sp. SAT1
KEGG pathway strt00350
Organism: Streptomyces sp. SAT1 (Prokaryotes > Bacteria > Actinomycetota > Streptomyces)
Genes are placed on KEGG's reference pathway by orthology. The organism may not use every step.
Class: Metabolism > Amino acid metabolism

## Tyrosine degradation, tyrosine => homogentisate (module M00044, partly present)
Step 1: L-Tyrosine <=> 3-(4-Hydroxyphenyl)pyruvate. L-Tyrosine + 2-Oxoglutarate <=> 3-(4-Hydroxyphenyl)pyruvate + L-Glutamate (R00734, EC 2.6.1.1, 2.6.1.9). Catalysed by aspartate aminotransferase: A8713_18515; histidinol-phosphate aminotransferase: A8713_06860, A8713_07690, A8713_15475, A8713_16895.
Step 2: 3-(4-Hydroxyphenyl)pyruvate => Homogentisate. 3-(4-Hydroxyphenyl)pyruvate + Oxygen <=> Homogentisate + CO2 (R02521, EC 1.13.11.27). Catalysed by 4-hydroxyphenylpyruvate dioxygenase: A8713_11780.
Step 3: Homogentisate => 4-Maleylacetoacetate. Homogentisate + Oxygen <=> 4-Maleylacetoacetate (R02519, EC 1.13.11.5). Catalysed by homogentisate 1,2-dioxygenase: A8713_06180.
Step 4: 4-Maleylacetoacetate => 4-Fumarylacetoacetate. Reaction R03181. No gene is listed for this step.
Step 5: 4-Fumarylacetoacetate => Acetoacetate + Fumarate. Acetoacetate + Fumarate <=> 4-Fumarylacetoacetate + H2O (R01364, EC 3.7.1.2). Catalysed by fumarylacetoacetase: A8713_18265.

## Homoprotocatechuate degradation, homoprotocatechuate => 2-oxohept-3-enedioate (module M00533, partly present)
Step 1: 3,4-Dihydroxyphenylacetate <=> 2-Hydroxy-5-carboxymethylmuconate semialdehyde. 3,4-Dihydroxyphenylacetate + Oxygen <=> 2-Hydroxy-5-carboxymethylmuconate semialdehyde (R03303, EC 1.13.11.15). Catalysed by 3,4-dihydroxyphenylacetate 2,3-dioxygenase: A8713_00875.
Step 2: 2-Hydroxy-5-carboxymethylmuconate semialdehyde <=> 5-Carboxymethyl-2-hydroxymuconate. 2-Hydroxy-5-carboxymethylmuconate semialdehyde + NAD+ + H2O <=> 5-Carboxymethyl-2-hydroxymuconate + NADH + H+ (R04418, EC 1.2.1.60). Catalysed by 5-carboxymethyl-2-hydroxymuconic-semialdehyde dehydrogenase: A8713_00800, A8713_00880.
Step 3: 5-Carboxymethyl-2-hydroxymuconate => 5-Carboxy-2-oxohept-3-enedioate. Reaction R04379. No gene is listed for this step.
Step 4: 5-Carboxy-2-oxohept-3-enedioate => 2-Hydroxyhepta-2,4-dienedioate. 5-Carboxy-2-oxohept-3-enedioate <=> 2-Hydroxyhepta-2,4-dienedioate + CO2 (R04380, EC 4.1.1.68). Catalysed by 5-oxopent-3-ene-1,2,5-tricarboxylate decarboxylase / 2-hydroxyhepta-2,4-diene-1,7-dioate isomerase: A8713_00810.
Step 5: 2-Hydroxyhepta-2,4-dienedioate <=> 2-Oxohept-3-enedioate. 2-Oxohept-3-enedioate <=> 2-Hydroxyhepta-2,4-dienedioate (R04134, EC 5.3.3.-). Catalysed by 5-oxopent-3-ene-1,2,5-tricarboxylate decarboxylase / 2-hydroxyhepta-2,4-diene-1,7-dioate isomerase: A8713_00810.

## Further reactions
  L-Tyrosine => 3,4-Dihydroxy-L-phenylalanine. L-Tyrosine + Oxygen <=> 3,4-Dihydroxy-L-phenylalanine + H2O (R00731, EC 1.14.18.1). Catalysed by tyrosinase: A8713_10705.
  5,6-Dihydroxyindole => Indole-5,6-quinone. 2 5,6-Dihydroxyindole + Oxygen <=> 2 Indole-5,6-quinone + 2 H2O (R04884, EC 1.14.18.1). Catalysed by tyrosinase: A8713_10705.
  Tyramine => 4-Hydroxyphenylacetaldehyde. Tyramine + H2O + Oxygen <=> 4-Hydroxyphenylacetaldehyde + Ammonia + Hydrogen peroxide (R02382, EC 1.4.3.4). Catalysed by monoamine oxidase: A8713_29975.
  Maleylpyruvate <=> 3-Fumarylpyruvate (R03868, EC 5.2.1.4). Catalysed by maleylpyruvate isomerase: A8713_07255.
  4-Hydroxyphenylacetaldehyde => 4-Hydroxyphenylethanol. 4-Hydroxyphenylethanol + NAD+ <=> 4-Hydroxyphenylacetaldehyde + NADH + H+ (R04304, EC 1.1.1.90). Catalysed by aryl-alcohol dehydrogenase: A8713_30880.
  L-Tyrosine => Dopaquinone. 3,4-Dihydroxy-L-phenylalanine + L-Tyrosine + Oxygen <=> Dopaquinone + 3,4-Dihydroxy-L-phenylalanine + H2O (R02078, EC 1.14.18.1). Catalysed by tyrosinase: A8713_10705.
  Succinate semialdehyde => Succinate. Succinate semialdehyde + NAD+ + H2O <=> Succinate + NADH + H+ (R00713, EC 1.2.1.16). Catalysed by succinate-semialdehyde dehydrogenase / glutarate-semialdehyde dehydrogenase: A8713_03995.
  Succinate semialdehyde => Succinate. Succinate semialdehyde + NADP+ + H2O <=> Succinate + NADPH + H+ (R00714, EC 1.2.1.16, 1.2.1.79). Catalysed by succinate-semialdehyde dehydrogenase / glutarate-semialdehyde dehydrogenase: A8713_03995.
  Dopamine => 3,4-Dihydroxyphenylacetaldehyde. Dopamine + H2O + Oxygen <=> 3,4-Dihydroxyphenylacetaldehyde + Ammonia + Hydrogen peroxide (R04300, EC 1.4.3.4). Catalysed by monoamine oxidase: A8713_29975.
  3-Methoxytyramine => 3-Methoxy-4-hydroxyphenylacetaldehyde. 3-Methoxytyramine + H2O + Oxygen <=> 3-Methoxy-4-hydroxyphenylacetaldehyde + Hydrogen peroxide + Ammonia (R04890, EC 1.4.3.4). Catalysed by monoamine oxidase: A8713_29975.
  L-Noradrenaline => 3,4-Dihydroxymandelaldehyde. L-Noradrenaline + H2O + Oxygen <=> 3,4-Dihydroxymandelaldehyde + Ammonia + Hydrogen peroxide (R02532, EC 1.4.3.4). Catalysed by monoamine oxidase: A8713_29975.
  L-Normetanephrine => 3-Methoxy-4-hydroxyphenylglycolaldehyde. L-Normetanephrine + H2O + Oxygen <=> 3-Methoxy-4-hydroxyphenylglycolaldehyde + Ammonia + Hydrogen peroxide (R04893, EC 1.4.3.4). Catalysed by monoamine oxidase: A8713_29975.
  L-Adrenaline => 3,4-Dihydroxymandelaldehyde. L-Adrenaline + H2O + Oxygen <=> 3,4-Dihydroxymandelaldehyde + Methylamine + Hydrogen peroxide (R02919, EC 1.4.3.4). Catalysed by monoamine oxidase: A8713_29975.
  L-Metanephrine => 3-Methoxy-4-hydroxyphenylglycolaldehyde. L-Metanephrine + H2O + Oxygen <=> 3-Methoxy-4-hydroxyphenylglycolaldehyde + Hydrogen peroxide + Methylamine (R04894, EC 1.4.3.4). Catalysed by monoamine oxidase: A8713_29975.
  3,4-Dihydroxyphenylethyleneglycol <=> 3,4-Dihydroxymandelaldehyde. 3,4-Dihydroxyphenylethyleneglycol + NAD+ <=> 3,4-Dihydroxymandelaldehyde + NADH + H+ (R04880, EC 1.1.1.1). Catalysed by S-(hydroxymethyl)glutathione dehydrogenase / alcohol dehydrogenase: A8713_06145; alcohol dehydrogenase, propanol-preferring: A8713_28185.

## Compounds on the reference map, across all species
Pyruvate; Succinate; L-Tyrosine; Fumarate; Phenol; Acetoacetate; Succinate semialdehyde; 3,4-Dihydroxy-L-phenylalanine; Tyramine; Hydroquinone; Homogentisate; L-Noradrenaline; 2,5-Dihydroxybenzoate; 4-Hydroxyphenylacetate; L-Adrenaline; 4-Coumarate; Dopaquinone; 4-Maleylacetoacetate; 3,5-Diiodo-L-tyrosine; 4-Fumarylacetoacetate; 3,4-Dihydroxyphenylacetate; 3-(4-Hydroxyphenyl)pyruvate; Maleic acid; L-Dopachrome; Thyroxine; Rosmarinate; Maleylpyruvate; N-Methyltyramine; Triiodothyronine; 3-Fumarylpyruvate; 3-Iodo-L-tyrosine; 2-Oxohept-3-enedioate; 4-Chlorophenylacetate; Dopamine; 4-Hydroxyphenylacetaldehyde; (R)-3-(4-Hydroxyphenyl)lactate; 3,4-Dihydroxyphenylacetaldehyde; 3-(3,4-Dihydroxyphenyl)pyruvate; 5-Carboxy-2-oxohept-3-enedioate; 5,6-Dihydroxyindole-2-carboxylate; 5-Carboxymethyl-2-hydroxymuconate; 3-Amino-3-(4-hydroxyphenyl)propanoate; 2-Hydroxy-5-carboxymethylmuconate semialdehyde; 4-(L-Alanin-3-yl)-2-hydroxy-cis,cis-muconate 6-semialdehyde; 5-(L-Alanin-3-yl)-2-hydroxy-cis,cis-muconate 6-semialdehyde; 4-Hydroxyphenylacetyl-CoA; 2-Hydroxy-3-(4-hydroxyphenyl)propenoate; 3,4-Dihydroxyphenylethyleneglycol; 3,4-Dihydroxymandelaldehyde; 5,6-Dihydroxyindole; Indole-5,6-quinone; 3,4-Dihydroxymandelate; 3-Methoxy-4-hydroxyphenylacetaldehyde; Homovanillate; 3-Methoxy-4-hydroxyphenylglycolaldehyde; 3-Methoxy-4-hydroxymandelate; Gentisate aldehyde; 3-Methoxytyramine; L-Metanephrine; L-Normetanephrine; 3-Hydroxyphenylacetate; 3-Methoxy-4-hydroxyphenylethyleneglycol; 4-Hydroxyphenylacetylglutamic acid; p-Hydroxyphenylacetylglycine; 2-Hydroxyhepta-2,4-dienedioate; 2-Carboxy-2,3-dihydro-5,6-dihydroxyindole; 4-Hydroxyphenylethanol; Salidroside; Stizolobate; Stizolobinate; Hordenine; 2,4-Dihydroxyhept-2-enedioate; 3,4-Dihydroxyphenylpropanoate; Cysteinyldopa; Phaeomelanin; Eumelanin; 5,6-Indolequinone-2-carboxylic acid; (R)-3-(3,4-Dihydroxyphenyl)lactate; Atromentin

## Related pathways
  Citrate cycle (TCA cycle); Phenylalanine metabolism; Phenylalanine, tyrosine and tryptophan biosynthesis; Pyruvate metabolism; Dioxin degradation; Butanoate metabolism
